Cardiolipin Biosynthesis CL(i-13:0/a-15:0/i-24:0/i-20:0)[rac] (SMP0365010)

Organism: Homo sapiens
Category: Metabolite Pathway / Metabolic

Description:
Cardiolipin (CL) is an important component of the inner mitochondrial membrane where it constitutes about 20% of the total lipid composition. It is essential for the optimal function of numerous enzymes that are involved in mitochondrial energy metabolism (Wikipedia). Cardiolipin biosynthesis occurs mainly in the mitochondria, but there also exists an alternative synthesis route for CDP-diacylglycerol that takes place in the endoplasmic reticulum. This second route may supplement this pathway. All membrane-localized enzymes are coloured dark green in the image. First, dihydroxyacetone phosphate (or glycerone phosphate) from glycolysis is used by the cytosolic enzyme glycerol-3-phosphate dehydrogenase [NAD(+)] to synthesize sn-glycerol 3-phosphate. Second, the mitochondrial outer membrane enzyme glycerol-3-phosphate acyltransferase esterifies an acyl-group to the sn-1 position of sn-glycerol 3-phosphate to form 1-acyl-sn-glycerol 3-phosphate (lysophosphatidic acid or LPA). Third, the enzyme 1-acyl-sn-glycerol-3-phosphate acyltransferase converts LPA into phosphatidic acid (PA or 1,2-diacyl-sn-glycerol 3-phosphate) by esterifying an acyl-group to the sn-2 position of the glycerol backbone. PA is then transferred to the inner mitochondrial membrane to continue cardiolipin synthesis. Fourth, magnesium-dependent phosphatidate cytidylyltransferase catalyzes the conversion of PA into CDP-diacylglycerol. Fifth, CDP-diacylglycerol--glycerol-3-phosphate 3-phosphatidyltransferase synthesizes phosphatidylglycerophosphate (PGP). Sixth, phosphatidylglycerophosphatase and protein-tyrosine phosphatase dephosphorylates PGP to form phosphatidylglycerol (PG). Last, cardiolipin synthase catalyzes the synthesis of cardiolipin by transferring a phosphatidyl group from a second CDP-diacylglycerol to PG. It requires a divalent metal cation cofactor.

Reactions among these elements:
1. Dihydroxyacetone phosphate + NADH => Glycerol 3-phosphate + NAD; catalysed by Glycerol-3-phosphate dehydrogenase [NAD(+)], cytoplasmic (GPD1)
2. Isotridecanoyl-CoA + Glycerol 3-phosphate => Coenzyme A + LysoPA(i-13:0/0:0); catalysed by Glycerol-3-phosphate acyltransferase (GPAM)
3. LysoPA(i-13:0/0:0) + Anteisopentadecanoyl-CoA => PA(i-13:0/a-15:0) + Coenzyme A; catalysed by 1-Acyl-sn-glycerol-3-phosphate acyltransferase epsilon (AGPAT5)
4. Cytidine triphosphate + PA(i-13:0/a-15:0) => Pyrophosphate + CDP-DG(i-13:0/a-15:0); catalysed by Phosphatidate cytidylyltransferase 2 (CDS2)
5. CDP-DG(i-13:0/a-15:0) + Glycerol 3-phosphate => PGP(i-13:0/a-15:0) + Cytidine monophosphate; catalysed by CDP-diacylglycerol--glycerol-3-phosphate 3-phosphatidyltransferase, mitochondrial (PGS1)

Proteins:
Glycerol-3-phosphate dehydrogenase [NAD(+)], cytoplasmic (GPD1, P21695); 1-Acyl-sn-glycerol-3-phosphate acyltransferase epsilon (AGPAT5, Q9NUQ2); Phosphatidate cytidylyltransferase 2 (CDS2, O95674); CDP-diacylglycerol--glycerol-3-phosphate 3-phosphatidyltransferase, mitochondrial (PGS1, Q32NB8); Phosphatidylglycerophosphatase and protein-tyrosine phosphatase 1 (PTPMT1, Q8WUK0); Cardiolipin synthase (CRLS1, Q9UJA2); Glycerol-3-phosphate acyltransferase

Genes in the diagram:
GPAM

Metabolites:
Anteisopentadecanoyl-CoA; CDP-DG(i-13:0/a-15:0); CDP-DG(i-24:0/i-20:0); Coenzyme A; Cytidine monophosphate; Cytidine triphosphate; Dihydroxyacetone phosphate; Glycerol 3-phosphate; Hydrogen Ion; Isotridecanoyl-CoA; LysoPA(i-13:0/0:0); NAD; NADH; PA(i-13:0/a-15:0); PG(16:0/16:0); PGP(i-13:0/a-15:0); Phosphate; Pyrophosphate; Water

References:
PMID 16678169, PMID 21173190, PMID 22409430, PMID 18238778, PMID 16460752, PMID 24549054, PMID 7772607, PMID 14702039, PMID 17974005